Entner-Doudoroff pathway III (semi-phosphorylative) in an organism or community that the file does not name
Subsystem of BT (cumbof/muODE), a genome-scale metabolic model of an organism or community that the file does not name. It holds 17 reactions and 9 genes.

1. 2-phospho-D-glycerate hydro-lyase (phosphoenolpyruvate-forming) (rxn00459_c0), EC 4.2.1.11
   2-Phospho-D-glycerate <=> H2O + Phosphoenolpyruvate  (cytosol)
   Genes: CP092641_1_2480

2. ATP:pyruvate 2-O-phosphotransferase (rxn00148_c0), EC 2.7.1.40
   H+ + ADP + Phosphoenolpyruvate => Pyruvate + ATP  (cytosol)
   Genes: CP092641_1_704

3. 2-dehydro-3-deoxy-D-galactonate-6-phosphate D-glyceraldehyde-3-phosphate-lyase (pyruvate-forming) (rxn00783_c0), EC 4.1.2.55, 4.1.2.14
   2-Dehydro-3-deoxy-D-galactonate 6-phosphate <=> Pyruvate + Glyceraldehyde3-phosphate  (cytosol)

4. 2-dehydro-3-deoxy-D-gluconate-6-phosphate D-glyceraldehyde-3-phosphate-lyase (rxn03884_c0), EC 4.1.2.55, 4.1.2.14
   2-Keto-3-deoxy-6-phosphogluconate <=> Pyruvate + Glyceraldehyde3-phosphate  (cytosol)

5. D-4-Hydroxy-2-oxoglutarate glyoxylate-lyase (rxn15044_c0), EC 4.1.1.112
   (2R)-2-hydroxy-4-oxopentanedioate <=> Pyruvate + Glyoxalate  (cytosol)
   Genes: CP092641_1_4428 or CP092641_1_4435

6. D-glyceraldehyde 3-phosphate:NADP+ oxidoreductase (rxn00779_c0), EC 1.2.1.9
   H2O + NADP + Glyceraldehyde3-phosphate => 2 H+ + NADPH + 3-Phosphoglycerate  (cytosol)

7. 2-Phospho-D-glycerate 2,3-phosphomutase (rxn01106_c0), EC 5.4.2.12
   2-Phospho-D-glycerate <=> 3-Phosphoglycerate  (cytosol)
   Genes: CP092641_1_1303 or CP092641_1_261 or CP092641_1_3835 or CP092641_1_4398

8. GTP:pyruvate 2-O-phosphotransferase (rxn00304_c0), EC 2.7.1.40
   H+ + Phosphoenolpyruvate + GDP => Pyruvate + GTP  (cytosol)
   Genes: CP092641_1_704

9. CTP:pyruvate 2-O-phosphotransferase (rxn00411_c0), EC 2.7.1.40
   H+ + Phosphoenolpyruvate + CDP => Pyruvate + CTP  (cytosol)
   Genes: CP092641_1_704

10. UTP:pyruvate 2-O-phosphotransferase (rxn00460_c0), EC 2.7.1.40
   H+ + UDP + Phosphoenolpyruvate => Pyruvate + UTP  (cytosol)
   Genes: CP092641_1_704

11. ITP:pyruvate 2-O-phosphotransferase (rxn00517_c0), EC 2.7.1.40
   H+ + Phosphoenolpyruvate + IDP => Pyruvate + ITP  (cytosol)
   Genes: CP092641_1_704

12. dATP:pyruvate 2-O-phosphotransferase (rxn00840_c0), EC 2.7.1.40
   H+ + Phosphoenolpyruvate + dADP => Pyruvate + dATP  (cytosol)
   Genes: CP092641_1_704

13. dGTP:pyruvate 2-O-phosphotransferase (rxn01354_c0), EC 2.7.1.40
   H+ + Phosphoenolpyruvate + dGDP => Pyruvate + dGTP  (cytosol)
   Genes: CP092641_1_704

14. NTP:pyruvate O2-phosphotransferase (rxn01667_c0), EC 2.7.1.40
   H+ + Phosphoenolpyruvate + NDP => Pyruvate + NTP  (cytosol)
   Genes: CP092641_1_704

15. ATP:2-dehydro-3-deoxy-D-gluconate 6-phosphotransferase (rxn01123_c0), EC 2.7.1.178, 2.7.1.45
   ATP + 2-keto-3-deoxygluconate => H+ + ADP + 2-Keto-3-deoxy-6-phosphogluconate  (cytosol)
   Genes: CP092641_1_3197

16. 3-Phospho-D-erythronate hydro-lyase (rxn02936_c0), EC 4.2.1.11
   3-Phospho-D-erythronate <=> H2O + Phosphoenol-4-deoxy-3-tetrulosonate  (cytosol)
   Genes: CP092641_1_2480

17. ATP:2-dehydro-3-deoxy-D-gluconate 6-phosphotransferase (rxn15220_c0), EC 2.7.1.178, 2.7.1.45
   ATP + 2-keto-3-deoxygluconate => H+ + ADP + 2-Dehydro-3-deoxy-D-galactonate 6-phosphate  (cytosol)
   Genes: CP092641_1_3197

Genes: CP092641_1_704, CP092641_1_2480, CP092641_1_1303, CP092641_1_261, CP092641_1_3835, CP092641_1_4398, CP092641_1_3197, CP092641_1_4428, CP092641_1_4435